Path2Models BMID000000141950: Reactions with no subsystem (part 2 of 3)
Organism: Campylobacter jejuni (strain RM1221)
427 reactions and 254 genes.

150. MNXR24365_i
   H2O + dATP + an oxidized flavodoxin <=> ATP + a reduced flavodoxin  (intracellular)

151. MNXR24363_i
   H2O + dCTP(3-) + an oxidized flavodoxin <=> a reduced flavodoxin + CTP(3-)  (intracellular)

152. MNXR24364_i
   H2O + an oxidized flavodoxin + dUTP(3-) <=> UTP (3-) + a reduced flavodoxin  (intracellular)

153. RXN-13837
   7-oxoheptanoyl-[acyl-carrier-protein]: + an oxidized flavodoxin + H2O <=> a pimelyl-[acp] + a reduced flavodoxin + H(+)  (intracellular)

154. MNXR37414_i, EC 2.3.1.47
   H(+) + a pimelyl-[acp] + L-alanine zwitterion <=> 8-amino-7-oxononanoic acid zwitterion + CO(2) + holo-[acyl-carrier protein]  (intracellular)
   Genes: MetaCyc_GJC0_356_MONOMER

155. MNXR47463_i, EC 2.3.1.41
   CO(2) + an acetoacetyl-[acp] + holo-[acyl-carrier protein] <=> acetyl-[acyl-carrier protein] + a malonyl-[acp]  (intracellular)

156. MNXR62017_i, EC 2.3.1.39
   H(+) + holo-[acyl-carrier protein] + malonyl-CoA <=> CoA + a malonyl-[acp]  (intracellular)
   Genes: MetaCyc_GJC0_115_MONOMER

157. MNXR62388_i, EC 2.3.1.180
   a 3-oxo-glutaryl-[acp] methyl ester + CoA + CO(2) <=> a malonyl-[acp] + malonyl-CoA methyl ester  (intracellular)

158. MNXR62389_i, EC 2.1.1.197
   S-adenosyl-L-homocysteine + malonyl-CoA methyl ester <=> S-adenosyl-L-methionine + malonyl-CoA  (intracellular)

159. MNXR63793_i, EC 2.3.1.41
   H(+) + a hexanoyl-[acp] + malonyl-CoA <=> CoA + CO(2) + a 3-oxo-octanoyl-[acp]  (intracellular)
   Genes: MetaCyc_GJC0_378_MONOMER or MetaCyc_GJC0_504_MONOMER or MetaCyc_GJC0_1521_MONOMER

160. 4-(phosphonooxy)threonine:NAD oxidoreductase (MNXR16307_i), EC 1.1.1.262
   NADH(2-) + 3-ammonio-2-oxopropyl phosphate(1-) + CO(2) <=> 4-(phosphonooxy)-L-threonine + NAD(+)  (intracellular)
   Genes: MetaCyc_GJC0_1401_MONOMER
   KEGG R05837

161. MNXR22917_i, EC 1.8.1.4
   H(+) + NADH(2-) + a [2-oxoglutarate dehydrogenase E2 protein] N6-lipoyl-L-lysine <=> a [2-oxoglutarate dehydrogenase E2 protein] N6-dihydrolipoyl-L-lysine + NAD(+)  (intracellular)

162. MNXR63852_i, EC 2.3.1.61
   H(+) + a [2-oxoglutarate dehydrogenase E2 protein] N6-dihydrolipoyl-L-lysine + succinyl-CoA <=> CoA + a [2-oxoglutarate dehydrogenase E2 protein] N6-S-succinyldihydrolipoyl-L-lysine  (intracellular)

163. MNXR19607_i, EC 1.2.4.2
   2 H(+) + a [2-oxoglutarate dehydrogenase E2 protein] N6-lipoyl-L-lysine + 2-oxoglutarate <=> a [2-oxoglutarate dehydrogenase E2 protein] N6-S-succinyldihydrolipoyl-L-lysine + CO(2)  (intracellular)

164. MNXR62640_i, EC 2.5.1.3
   2 H(+) + 2-Methyl-4-amino-5-hydroxymethylpyrimidine diphosphate + 2-(2-carboxy-4-methylthiazol-5-yl)ethyl phosphate <=> diphosphate(3-) + CO(2) + thiamine(1+) monophosphate(2-)  (intracellular)
   Genes: MetaCyc_GJC0_1214_MONOMER or MetaCyc_GJC0_1250_MONOMER

165. MNXR61625_i
   CoA + 2-oxoglutarate + NAD(+) <=> NADH(2-) + CO(2) + succinyl-CoA  (intracellular)

166. MNXR64155_i, EC 2.8.3.5
   acetoacetate + succinyl-CoA <=> succinate(2-) + acetoacetyl-CoA  (intracellular)

167. MNXR61623_i, EC 2.8.3.9
   acetoacetate + butanoyl-CoA <=> butyrate + acetoacetyl-CoA  (intracellular)

168. MNXR61851_i, EC 2.3.1.9
   CoA + acetoacetyl-CoA <=> 2 acetyl-CoA(4-)  (intracellular)

169. Acetyl-CoA:carbon-dioxide ligase (ADP-forming) (MNXR48676_i), EC 6.4.1.2
   acetyl-CoA(4-) + Carboxybiotin-carboxyl-carrier protein <=> malonyl-CoA(5-) + Holo-[carboxylase]  (intracellular)
   Genes: CJE0122 or CJE0495 or CJE1482 or CJE1483
   KEGG R04386

170. biotin-carboxyl-carrier-protein:carbon-dioxide ligase (ADP-forming) (MNXR48675_i), EC 6.3.4.14
   ATP + bicarbonate + Holo-[carboxylase] <=> Carboxybiotin-carboxyl-carrier protein + ADP + phosphate  (intracellular)
   Genes: CJE1482 or CJE0122 or CJE0495 or CJE1483
   KEGG R04385

171. MNXR61852_i, EC 6.4.1.2
   H(+) + ADP + phosphate + malonyl-CoA <=> acetyl-CoA(4-) + ATP + bicarbonate  (intracellular)
   Genes: MetaCyc_GJC0_1512_MONOMER or MetaCyc_GJC0_126_MONOMER or MetaCyc_GJC0_505_MONOMER or MetaCyc_GJC0_1208_MONOMER

172. MNXR20175_i, EC 6.3.4.14
   H(+) + a carboxylated-biotinylated [BCCP dimer] + ADP + phosphate <=> ATP + bicarbonate + a biotinylated [BCCP dimer]  (intracellular)
   Genes: MetaCyc_GJC0_1511_MONOMER

173. MNXR6776_i, EC 4.1.1.31
   oxaloacetate + phosphate <=> bicarbonate + phosphoenolpyruvate  (intracellular)

174. R07641 (MNXR1067_i), EC 6.3.4.16, 6.3.5.5
   2 H(+) + carbamoyl phosphate(2-) + 2 ADP + phosphate <=> NH4(+) + 2 ATP + bicarbonate  (intracellular)
   Genes: MetaCyc_GJC0_332_MONOMER or MetaCyc_GJC0_1697_MONOMER
   KEGG R07641

175. Cystathionine L-homocysteine-lyase (deaminating) (MNXR14767_i), EC 4.4.1.8
   H2O + cystathionine <=> homocysteine zwitterion + NH4(+) + pyruvate  (intracellular)
   Genes: CJE1581
   KEGG R01285

176. MNXR24220_i, EC 1.7.2.2
   7 H(+) + nitrite + 6 a reduced cytochrome c552 <=> 6 an oxidized cytochrome c552 + NH4(+) + 2 H2O  (intracellular)
   Genes: MetaCyc_GJC0_1575_MONOMER

177. MNXR61471_i, EC 1.7.2.2
   7 H(+) + nitrite + 6 a reduced c-type cytochrome <=> NH4(+) + 2 H2O + 6 ferricytochrome c  (intracellular)
   Genes: MetaCyc_GJC0_1575_MONOMER

178. MNXR61976_i, EC 1.7.2.-
   H2O + 2 ferricytochrome c + hydroxylamine <=> 5 H(+) + nitrite + 2 a reduced c-type cytochrome  (intracellular)

179. MNXR63084_i
   a reduced c-type cytochrome + an oxidized cytochrome c554 <=> a reduced cytochrome c554 + ferricytochrome c  (intracellular)

180. MNXR61915_i, EC 1.11.1.5
   2 H2O + 2 ferricytochrome c <=> 2 a reduced c-type cytochrome + hydrogen peroxide  (intracellular)
   Genes: MetaCyc_GJC0_19_MONOMER or MetaCyc_GJC0_412_MONOMER

181. MNXR61449_i, EC 1.10.2.2
   2 a reduced c-type cytochrome + L-glutamine residue <=> an ubiquinol + 2 ferricytochrome c  (intracellular)
   Genes: MetaCyc_GJC0_1344_MONOMER or MetaCyc_GJC0_1345_MONOMER or MetaCyc_GJC0_1346_MONOMER

182. MNXR64189_i, EC 1.3.5.1
   succinate(2-) + L-glutamine residue <=> an ubiquinol + fumarate(2-)  (intracellular)
   Genes: MetaCyc_GJC0_463_MONOMER

183. MNXR63906_i, EC 1.10.3.-
   4 H(+) + 2 H2O + 2 L-glutamine residue <=> 4 H(+) + 2 an ubiquinol + dioxygen  (intracellular)
   Genes: MetaCyc_GJC0_81_MONOMER or MetaCyc_GJC0_82_MONOMER

184. MNXR62587_i, EC 1.10.3.10, 1.10.3.11
   5 H(+) + 2 H2O + 2 L-glutamine residue <=> 5 H(+) + 2 an ubiquinol + dioxygen  (intracellular)
   Genes: MetaCyc_GJC0_81_MONOMER or MetaCyc_GJC0_82_MONOMER

185. MNXR63940_i, EC 1.7.99.4
   nitrite + H2O + L-glutamine residue <=> an ubiquinol + nitrate  (intracellular)
   Genes: MetaCyc_GJC0_893_MONOMER or MetaCyc_GJC0_891_MONOMER

186. MNXR62045_i, EC 1.6.5.3
   5 H(+) + NADH(2-) + L-glutamine residue <=> 4 H(+) + an ubiquinol + NAD(+)  (intracellular)
   Genes: MetaCyc_GJC0_1771_MONOMER or MetaCyc_GJC0_1772_MONOMER or MetaCyc_GJC0_1773_MONOMER or MetaCyc_GJC0_1774_MONOMER or MetaCyc_GJC0_1777_MONOMER or MetaCyc_GJC0_1778_MONOMER or MetaCyc_GJC0_1779_MONOMER or MetaCyc_GJC0_1780_MONOMER

187. MNXR63948_i, EC 1.3.5.2, 1.3.99.11
   (S)-dihydroorotate + L-glutamine residue <=> an ubiquinol + orotate  (intracellular)
   Genes: MetaCyc_GJC0_915_MONOMER

188. MNXR24110_i, EC 1.8.1.4
   H(+) + NADH(2-) + a [pyruvate dehydrogenase E2 protein] N6-lipoyl-L-lysine <=> a [pyruvate dehydrogenase E2 protein] N6-dihydrolipoyl-L-lysine + NAD(+)  (intracellular)

189. MNXR24111_i, EC 2.3.1.12
   CoA + a [pyruvate dehydrogenase E2 protein] N6-S-acetyldihydrolipoyl-L-lysine <=> a [pyruvate dehydrogenase E2 protein] N6-dihydrolipoyl-L-lysine + acetyl-CoA(4-)  (intracellular)

190. MNXR63875_i, EC 6.4.1.2
   a biotinylated [BCCP dimer] + malonyl-CoA <=> a carboxylated-biotinylated [BCCP dimer] + acetyl-CoA(4-)  (intracellular)
   Genes: MetaCyc_GJC0_1512_MONOMER or MetaCyc_GJC0_126_MONOMER or MetaCyc_GJC0_505_MONOMER or MetaCyc_GJC0_1208_MONOMER

191. pyruvate:NAD+ 2-oxidoreductase (CoA-acetylating) (MNXR4132_i), EC 1.2.1.-, 1.2.1.51, 1.2.4.1, 1.8.1.4, 2.3.1.12
   CoA + pyruvate + NAD(+) <=> NADH(2-) + CO(2) + acetyl-CoA(4-)  (intracellular)
   KEGG R00209

192. Acetyl-CoA:2-deoxystreptamine-antibiotic N3'-acetyltransferase (MNXR56842_i), EC 2.3.1.81
   CoA + N(3')-acetyl-2-deoxystreptamine antibiotic <=> a 2-deoxystreptamine antibiotic + acetyl-CoA(4-)  (intracellular)
   Genes: MetaCyc_GJC0_1531_MONOMER
   KEGG R04348

193. MNXR63219_i
   H(+) + a 2(R)-hydroperoxy fatty acid <=> CO(2) + H2O + fatty aldehyde  (intracellular)

194. MNXR24112_i, EC 1.2.4.1
   H(+) + pyruvate + a [pyruvate dehydrogenase E2 protein] N6-lipoyl-L-lysine <=> CO(2) + a [pyruvate dehydrogenase E2 protein] N6-S-acetyldihydrolipoyl-L-lysine  (intracellular)

195. MNXR62612_i
   Thiamine diphosphate + a [pyruvate dehydrogenase E2 protein] N6-S-acetyldihydrolipoyl-L-lysine <=> a [pyruvate dehydrogenase E2 protein] N6-lipoyl-L-lysine + 2-Hydroxyethyl-ThPP  (intracellular)

196. 2-Acetolactate pyruvate-lyase (carboxylating) (MNXR56370_i), EC 2.2.1.6
   pyruvate + 2-Hydroxyethyl-ThPP <=> H(+) + 2-acetyllactate + Thiamine diphosphate  (intracellular)
   Genes: CJE0677 or CJE0678
   KEGG R03050, R04672

197. MNXR57101_i, EC 2.7.6.2
   H(+) + AMP + Thiamine diphosphate <=> ATP + thiamine(1+)  (intracellular)

198. MNXR5047_i, EC 3.1.3.2
   H2O + thiamine(1+) monophosphate(2-) <=> thiamine(1+) + phosphate  (intracellular)
   Genes: MetaCyc_GJC0_344_MONOMER

199. MNXR61836_i, EC 2.3.1.37
   H(+) + glycine + succinyl-CoA <=> CoA + CO(2) + 5-aminolevulinate  (intracellular)
   Genes: MetaCyc_GJC0_356_MONOMER

200. MNXR20389_i, EC 1.4.4.2
   glycine + a [glycine-cleavage complex H protein] N6-lipoyl-L-lysine <=> a [glycine-cleavage complex H protein] N6-aminomethyldihydrolipoyl-L-lysine + CO(2)  (intracellular)

201. MNXR20390_i, EC 2.1.2.10
   a [glycine-cleavage complex H protein] N6-aminomethyldihydrolipoyl-L-lysine + (6S)-5,6,7,8-tetrahydrofolate <=> a [glycine-cleavage complex H protein] N6-dihydrolipoyl-L-lysine + NH4(+) + (6R)-5,10-methylenetetrahydrofolate  (intracellular)

202. MNXR23378_i, EC 1.8.1.4
   H(+) + NADH(2-) + a [glycine-cleavage complex H protein] N6-lipoyl-L-lysine <=> a [glycine-cleavage complex H protein] N6-dihydrolipoyl-L-lysine + NAD(+)  (intracellular)

203. RXN-13872
   NAD(+) <=> cyclic ADP-ribose: C15H20N5O13P2 + nicotinamide  (intracellular)

204. RXN-13873
   cyclic ADP-ribose: C15H20N5O13P2 + H2O <=> ADP-D-ribose + H(+)  (intracellular)

205. MNXR23954_i, EC 1.3.1.9
   H(+) + NADH(2-) + a trans hexadecenoyl-[acp] <=> a palmitoyl-[acp] + NAD(+)  (intracellular)

206. MNXR23952_i, EC 1.3.1.9
   H(+) + NADH(2-) + a trans dodec-2-enoyl-[acp] <=> a dodecanoyl-[acp] + NAD(+)  (intracellular)

207. MNXR23876_i, EC 1.3.1.39
   H(+) + NADPH + a trans dodec-2-enoyl-[acp] <=> NADP(+) + a dodecanoyl-[acp]  (intracellular)

208. MNXR23872_i, EC 1.3.1.39
   H(+) + NADPH + a trans-Δ2-decenoyl-[acp] <=> NADP(+) + a decanoyl-[acp]  (intracellular)

209. MNXR23951_i, EC 1.3.1.9
   H(+) + NADH(2-) + a trans-Δ2-decenoyl-[acp] <=> a decanoyl-[acp] + NAD(+)  (intracellular)

210. MNXR23950_i, EC 1.3.1.9
   H(+) + NADH(2-) + a trans oct-2-enoyl-[acp] <=> an octanoyl-[acp] + NAD(+)  (intracellular)

211. MNXR23869_i, EC 1.3.1.39
   H(+) + NADPH + a trans oct-2-enoyl-[acp] <=> NADP(+) + an octanoyl-[acp]  (intracellular)

212. MNXR23866_i, EC 1.3.1.39
   H(+) + NADPH + a trans hex-2-enoyl-[acp] <=> NADP(+) + a hexanoyl-[acp]  (intracellular)

213. MNXR23949_i, EC 1.3.1.9
   H(+) + NADH(2-) + a trans hex-2-enoyl-[acp] <=> a hexanoyl-[acp] + NAD(+)  (intracellular)

214. MNXR23948_i, EC 1.3.1.9
   H(+) + NADH(2-) + a crotonyl-[acp] <=> a butyryl-[acp] + NAD(+)  (intracellular)

215. MNXR23862_i, EC 1.3.1.39
   H(+) + NADPH + a crotonyl-[acp] <=> NADP(+) + a butyryl-[acp]  (intracellular)

216. MNXR3146_i, EC 1.1.1.86
   H(+) + (S)-2-hydroxy-2-ethyl-3-oxobutanoate + NADPH <=> (2R,3R)-2,3-dihydroxy-3-methylpentanoate + NADP(+)  (intracellular)
   Genes: MetaCyc_GJC0_752_MONOMER

217. protein-dithiol:NADP+ oxidoreductase (MNXR7442_i), EC 1.8.1.8
   H(+) + [protein]-disulfide + NADPH <=> [protein]-dithiol + NADP(+)  (intracellular)
   Genes: MetaCyc_GJC0_723_MONOMER
   KEGG R03914

218. MNXR9994_i, EC 1.1.1.201
   H(+) + 3alpha,12alpha-dihydroxy-7-oxo-5beta-cholanate + NADPH <=> 7-epicholate + NADP(+)  (intracellular)

219. 12beta-hydroxysteroid:NADP+ 12-oxidoreductase (MNXR6898_i), EC 1.1.1.238
   H(+) + 3alpha,7alpha-dihydroxy-12-oxo-5beta-cholanate + NADPH <=> 3alpha,7alpha,12beta-trihydroxy-5beta-cholanate + NADP(+)  (intracellular)
   KEGG R03495

220. 3alpha,7alpha,12alpha-trihydroxy-5beta-cholanate:NADP+ 12-oxidoreductase (MNXR7088_i), EC 1.1.1.176
   H(+) + 3alpha,7alpha-dihydroxy-12-oxo-5beta-cholanate + NADPH <=> cholate + NADP(+)  (intracellular)
   KEGG R02793

221. 3alpha,7alpha,12alpha-Trihydroxy-5beta-cholanate:NAD+ 7-oxidoreductase (MNXR6858_i), EC 1.1.1.159
   H(+) + NADH(2-) + 3alpha,12alpha-dihydroxy-7-oxo-5beta-cholanate <=> cholate + NAD(+)  (intracellular)
   Genes: MetaCyc_GJC0_918_MONOMER
   KEGG R02792

222. MNXR21502_i, EC 1.1.1.-
   H(+) + NADH(2-) + 3-dehydrocholate <=> cholate + NAD(+)  (intracellular)

223. MNXR23091_i, EC 1.2.1.-
   2 H2O + L-1-piperideine-6-carboxylate + NAD(+) <=> H(+) + NADH(2-) + L-2-aminoadipate  (intracellular)
   Genes: MetaCyc_GJC0_554_MONOMER

224. MNXR22348_i
   NADH(2-) + H2O <=> (6S)-6beta-hydroxy-1,4,5,6-tetrahydronicotinamide adenine dinucleotide  (intracellular)

225. MNXR22349_i
   NADH(2-) + H2O <=> (6R)-6beta-hydroxy-1,4,5,6-tetrahydronicotinamide adenine dinucleotide  (intracellular)

226. MNXR21503_i
   H(+) + NADH(2-) + 3-dehydrocholate <=> isocholate + NAD(+)  (intracellular)

227. MNXR61938_i, EC 6.5.1.2
   DNA + NAD(+) + (deoxynucleotides)(m) <=> AMP + beta-nicotinamide D-ribonucleotide + (deoxynucleotides)(m)  (intracellular)
   Genes: MetaCyc_GJC0_706_MONOMER

228. MNXR61937_i, EC 6.5.1.1
   diphosphate(3-) + AMP + deoxyribonucleotide <=> deoxyribonucleotide + ATP + (deoxynucleotides)(m)  (intracellular)
   Genes: MetaCyc_GJC0_1880_MONOMER

229. MNXR5632_i, EC 1.1.1.-, 1.1.1.42
   H(+) + oxalatosuccinate(3-) + NADPH <=> D-threo-isocitrate(3-) + NADP(+)  (intracellular)
   Genes: MetaCyc_GJC0_650_MONOMER

230. MNXR3074_i, EC 4.1.3.1
   D-threo-isocitrate(3-) <=> succinate(2-) + glyoxylate  (intracellular)

231. MNXR62931_i, EC 1.4.3.19
   H(+) + 2-iminoacetate + H2O <=> NH4(+) + glyoxylate  (intracellular)

232. MNXR24226_i
   H(+) + NH4(+) <=> NH4(+)  (intracellular)

233. MNXR57681_i, EC 3.5.1.-, 3.5.1.19
   pyrazinecarboxamide + H2O <=> pyrazine-2-carboxylate + NH4(+)  (intracellular)
   Genes: MetaCyc_GJC0_118_MONOMER

234. MNXR49349_i, EC 3.5.3.15
   H2O + a [protein]-L-arginine <=> NH4(+) + a [protein]-L-citrulline  (intracellular)
   Genes: MetaCyc_GJC0_1055_MONOMER

235. MNXR37222_i, EC 2.5.1.61
   4 H(+) + H2O + 4 porphobilinogen(1-) <=> 4 H(+) + 4 NH4(+) + hydroxymethylbilane  (intracellular)
   Genes: MetaCyc_GJC0_664_MONOMER

236. MNXR32575_i, EC 4.2.1.75
   H2O + uroporphyrinogen III(8-) <=> hydroxymethylbilane  (intracellular)
   Genes: MetaCyc_GJC0_1249_MONOMER

237. MNXR52112_i, EC 1.3.5.4
   succinate(2-) + a menaquinone <=> a menaquinol + fumarate(2-)  (intracellular)
   Genes: MetaCyc_GJC0_462_MONOMER

238. MNXR63934_i, EC 1.3.5.3
   protoporphyrinogen(2-) + 3 a menaquinone <=> 3 a menaquinol + Protoporphyrin  (intracellular)

239. MNXR52452_i, EC 1.1.5.4
   a menaquinol + oxaloacetate <=> a menaquinone + (S)-malate  (intracellular)
   Genes: MetaCyc_GJC0_447_MONOMER

240. MNXR61451_i, EC 1.12.5.1
   H2 + a menaquinone <=> a menaquinol  (intracellular)
   Genes: MetaCyc_GJC0_1428_MONOMER or MetaCyc_GJC0_1429_MONOMER or MetaCyc_GJC0_1430_MONOMER

241. MNXR37177_i, EC 1.1.5.4
   a quinone + (S)-malate <=> a quinol + oxaloacetate  (intracellular)
   Genes: MetaCyc_GJC0_447_MONOMER

242. citrate oxaloacetate-lyase (forming acetate from the pro-S carboxymethyl group of citrate) (MNXR1171_i), EC 4.1.3.6
   citrate <=> acetate + oxaloacetate  (intracellular)
   Genes: CJE1851
   KEGG R00362

243. O3-acetyl-L-serine:thiosulfate 2-amino-2-carboxyethyltransferase (reducing, L-cysteine-forming) (MNXR15807_i), EC 2.5.1.47, 2.5.1.49, 4.2.99.8
   H(+) + thioredoxin + trioxidosulfanidosulfate(1-) + O-acetyl-L-serine zwitterion <=> thioredoxin disulfide + acetate + L-cysteine zwitterion + HSO(3)(-)  (intracellular)
   Genes: CJE0990
   KEGG R04859

244. O3-Acetyl-L-serine acetate-lyase (adding hydrogen sulfide) (MNXR15376_i), EC 2.5.1.47
   2 H(+) + acetate + L-selenocysteine zwitterion <=> H(+) + O-acetyl-L-serine zwitterion + hydrogen selenide  (intracellular)
   Genes: MetaCyc_GJC0_1010_MONOMER
   KEGG R03601

245. MNXR49832_i, EC 2.8.1.7
   L-cysteine zwitterion + a [ThiI sulfur-carrier protein]-L-cysteine <=> a [ThiI sulfur-carrier protein]-S-sulfanylcysteine + L-alanine zwitterion  (intracellular)
   Genes: MetaCyc_GJC0_296_MONOMER

246. MNXR24016_i
   a ThiI sulfur-carrier protein + AMP + a thiocarboxy-adenylated-[ThiS-Protein] <=> a [ThiI sulfur-carrier protein]-S-sulfanylcysteine + a carboxy-adenylated-[ThiS sulfur-carrier protein]  (intracellular)

247. MNXR22265_i
   AMP + an L-cysteine desulfurase + a thiocarboxy-adenylated-[ThiS-Protein] <=> an [L-cysteine desulfurase]-S-sulfanyl-L-cysteine + a carboxy-adenylated-[ThiS sulfur-carrier protein]  (intracellular)

248. MNXR49618_i
   an L-cysteine desulfurase + S-sulfanyl-[acceptor] <=> an [L-cysteine desulfurase]-S-sulfanyl-L-cysteine + a sulfur acceptor  (intracellular)
   Genes: MetaCyc_GJC0_296_MONOMER

249. MNXR24160_i, EC 2.8.1.7
   L-cysteine zwitterion + an L-cysteine desulfurase <=> L-alanine zwitterion + an [L-cysteine desulfurase]-S-sulfanyl-L-cysteine  (intracellular)
   Genes: MetaCyc_GJC0_296_MONOMER

250. MNXR62633_i, EC 2.8.1.7
   H(+) + L-cysteine zwitterion + a sulfur acceptor <=> L-alanine zwitterion + S-sulfanyl-[acceptor]  (intracellular)
   Genes: MetaCyc_GJC0_296_MONOMER

251. MNXR49860_i, EC 2.8.1.-
   H(+) + S-adenosyl-L-homocysteine + 5'-deoxyadenosine + L-methionine zwitterion + an unsulfurated sulfur acceptor + 2-methylthio-N-6-isopentyl adenosine-37 tRNA <=> 2 S-adenosyl-L-methionine + N-6-isopentyl adenosine-37 tRNA + S-sulfanyl-[acceptor]  (intracellular)
   Genes: MetaCyc_GJC0_518_MONOMER

252. MNXR49040_i, EC 2.8.1.6
   H(+) + biotin + 2 5'-deoxyadenosine + 2 L-methionine zwitterion + an unsulfurated sulfur acceptor <=> dethiobiotin(1-) + 2 S-adenosyl-L-methionine + S-sulfanyl-[acceptor]  (intracellular)
   Genes: MetaCyc_GJC0_1892_MONOMER

253. MNXR24120_i, EC 2.4.99.17
   2 H(+) + an epoxyqueuosine34 in tRNA + adenine + L-methionine zwitterion <=> a 7-aminomethyl-7-deazaguanosine34 in tRNA + S-adenosyl-L-methionine  (intracellular)
   Genes: MetaCyc_GJC0_697_MONOMER

254. MNXR63854_i, EC 2.4.2.29
   7-ammoniomethyl-7-deazaguanine + a guanine34 in tRNA <=> a 7-aminomethyl-7-deazaguanosine34 in tRNA + guanine  (intracellular)
   Genes: MetaCyc_GJC0_1116_MONOMER

255. MNXR62085_i, EC 2.4.2.29
   H(+) + queuine + a guanine34 in tRNA <=> guanine + queuosine at position 34 of a tRNA  (intracellular)
   Genes: MetaCyc_GJC0_1116_MONOMER

256. MNXR49556_i
   an epoxyqueuosine34 in tRNA <=> queuosine at position 34 of a tRNA  (intracellular)

257. MNXR57577_i, EC 4.1.99.17
   3 H(+) + 5'-deoxyadenosine + formate + L-methionine zwitterion + 4-amino-2-methyl-5-phosphonatomethylpyrimidine(2-) + carbon monoxide <=> S-adenosyl-L-methionine + 5-amino-1-(5-phosphonato-D-ribosyl)imidazol-3-ium  (intracellular)
   Genes: MetaCyc_GJC0_513_MONOMER

258. MNXR49698_i, EC 2.1.1.-
   S-adenosyl-L-homocysteine + a methylated methyl acceptor <=> S-adenosyl-L-methionine + a demethylated methyl acceptor  (intracellular)

259. MNXR24845_i, EC 2.1.1.33
   S-adenosyl-L-homocysteine + N7-methylguanine46 in tRNA <=> guanine46 in tRNA + S-adenosyl-L-methionine  (intracellular)
   Genes: MetaCyc_GJC0_1441_MONOMER

260. MNXR710_i, EC 2.1.1.163
   H(+) + S-adenosyl-L-homocysteine + menaquinol-8 <=> S-adenosyl-L-methionine + 2-demethylmenaquinol-8  (intracellular)
   Genes: MetaCyc_GJC0_374_MONOMER

261. S-adenosyl-L-methionine:tRNA 5-methylaminomethyl-2-thiouridine methyltransferase (MNXR59168_i), EC 2.1.1.61
   H(+) + S-adenosyl-L-homocysteine + tRNA containing 5-methylaminomethyl-2-thiouridylate <=> S-adenosyl-L-methionine + a tRNA containing 5-aminomethyl-2-thiouridine  (intracellular)
   Genes: MetaCyc_GJC0_1431_MONOMER or MetaCyc_GJC0_52_MONOMER
   KEGG R00601

262. MNXR61903_i, EC 2.1.1.80
   S-adenosyl-L-methionine + peptidyl-glutamate <=> a protein-L-glutamate--O5-methyl-ester + S-adenosyl-L-homocysteine  (intracellular)
   Genes: MetaCyc_GJC0_1021_MONOMER

263. MNXR62022_i, EC 3.1.1.61
   methanol + peptidyl-glutamate <=> a protein-L-glutamate--O5-methyl-ester + H2O  (intracellular)
   Genes: MetaCyc_GJC0_1022_MONOMER

264. MNXR19361_i, EC 2.1.1.77
   H(+) + S-adenosyl-L-homocysteine + a protein L-β-isoaspartate α-methyl ester <=> S-adenosyl-L-methionine + a [protein]-L-β-isoaspartate  (intracellular)
   Genes: MetaCyc_GJC0_284_MONOMER

265. MNXR64212_i, EC 2.1.1.35
   H(+) + S-adenosyl-L-homocysteine + a tRNA containing 5-methyluridine54 <=> S-adenosyl-L-methionine + a tRNA uridine54  (intracellular)
   Genes: MetaCyc_GJC0_938_MONOMER

266. MNXR1632_i, EC 2.1.1.64
   H(+) + S-adenosyl-L-homocysteine + ubiquinol-8 <=> S-adenosyl-L-methionine + 3-demethylubiquinol-8  (intracellular)

267. S-Adenosyl-L-methionine:unsaturated-phospholipid methyltransferase (cyclizing) (MNXR19362_i), EC 2.1.1.79
   H(+) + S-adenosyl-L-homocysteine + a phospholipid cyclopropane fatty acid <=> a phospholipid olefinic fatty acid + S-adenosyl-L-methionine  (intracellular)
   Genes: MetaCyc_GJC0_1343_MONOMER
   KEGG R03411

268. MNXR24277_i
   S-adenosyl-L-homocysteine + a methylated ribosomal protein L11 <=> S-adenosyl-L-methionine + a non-methylated ribosomal protein L11  (intracellular)
   Genes: MetaCyc_GJC0_1286_MONOMER

269. R02961 (MNXR19359_i), EC 2.1.1.72
   H(+) + DNA-6-Methyl-Amino-Purines + S-adenosyl-L-homocysteine <=> DNA-Adenines + S-adenosyl-L-methionine  (intracellular)
   Genes: MetaCyc_GJC0_225_MONOMER or MetaCyc_GJC0_1754_MONOMER
   KEGG R02961

270. MNXR24116_i
   H(+) + S-adenosyl-L-homocysteine + a [protein]-N5-methyl-L-glutamine <=> S-adenosyl-L-methionine + a [protein]-L-glutamine  (intracellular)
   Genes: MetaCyc_GJC0_837_MONOMER

271. MNXR57541_i, EC 2.1.1.221
   H(+) + S-adenosyl-L-homocysteine + N1-methylguanine9 in tRNA <=> guanine9 in tRNA + S-adenosyl-L-methionine  (intracellular)
   Genes: MetaCyc_GJC0_828_MONOMER

272. MNXR57540_i, EC 2.1.1.228
   H(+) + S-adenosyl-L-homocysteine + N1-methylguanine37 in tRNA <=> guanine37 in tRNA + S-adenosyl-L-methionine  (intracellular)
   Genes: MetaCyc_GJC0_828_MONOMER

273. MNXR63596_i, EC 1.8.4.11
   thioredoxin + a protein-L-methionine-(S)-S-oxide <=> thioredoxin disulfide + H2O + L-methionine zwitterion  (intracellular)
   Genes: MetaCyc_GJC0_757_MONOMER or MetaCyc_GJC0_1281_MONOMER

274. MNXR61744_i, EC 3.4.11.18
   H2O + a protein with N-terminal methionine <=> L-methionine zwitterion + a peptide  (intracellular)
   Genes: MetaCyc_GJC0_1857_MONOMER

275. MNXR61809_i, EC 3.4.24.57
   H2O + a O-sialoglycoprotein <=> a peptide  (intracellular)
   Genes: MetaCyc_GJC0_1561_MONOMER

276. MNXR61742_i, EC 3.4.11.15, 3.4.11.20, 3.4.11.21, 3.4.11.3, 3.4.11.6, 3.4.18.1, 3.4.21.-, 3.4.21.1, 3.4.21.10, 3.4.21.100, 3.4.21.102, 3.4.21.103, 3.4.21.106, 3.4.21.107, 3.4.21.108, 3.4.21.109, 3.4.21.112, 3.4.21.117, 3.4.21.118, 3.4.21.12, 3.4.21.19, 3.4.21.2, 3.4.21.20, 3.4.21.25, 3.4.21.26, 3.4.21.3, 3.4.21.34, 3.4.21.35, 3.4.21.36, 3.4.21.37, 3.4.21.39, 3.4.21.4, 3.4.21.48, 3.4.21.49, 3.4.21.50, 3.4.21.53, 3.4.21.57, 3.4.21.59, 3.4.21.61, 3.4.21.62, 3.4.21.63, 3.4.21.64, 3.4.21.65, 3.4.21.66, 3.4.21.67, 3.4.21.70, 3.4.21.71, 3.4.21.76, 3.4.21.78, 3.4.21.79, 3.4.21.80, 3.4.21.81, 3.4.21.82, 3.4.21.90, 3.4.21.91, 3.4.21.92, 3.4.21.93, 3.4.21.94, 3.4.21.96, 3.4.21.97, 3.4.21.99, 3.4.22.1, 3.4.22.10, 3.4.22.15, 3.4.22.16, 3.4.22.2, 3.4.22.25, 3.4.22.27, 3.4.22.3, 3.4.22.30, 3.4.22.31, 3.4.22.32, 3.4.22.33, 3.4.22.34, 3.4.22.35, 3.4.22.37, 3.4.22.38, 3.4.22.39, 3.4.22.41, 3.4.22.42, 3.4.22.43, 3.4.22.44, 3.4.22.46, 3.4.22.47, 3.4.22.48, 3.4.22.50, 3.4.22.51, 3.4.22.52, 3.4.22.6, 3.4.22.67, 3.4.22.7, 3.4.22.8, 3.4.23.1, 3.4.23.12, 3.4.23.16, 3.4.23.18, 3.4.23.19, 3.4.23.2, 3.4.23.20, 3.4.23.21, 3.4.23.22, 3.4.23.23, 3.4.23.24, 3.4.23.25, 3.4.23.26, 3.4.23.28, 3.4.23.29, 3.4.23.3, 3.4.23.30, 3.4.23.31, 3.4.23.32, 3.4.23.34, 3.4.23.40, 3.4.23.41, 3.4.23.42, 3.4.23.44, 3.4.23.47, 3.4.23.49, 3.4.23.5, 3.4.24.1, 3.4.24.11, 3.4.24.12, 3.4.24.15, 3.4.24.17, 3.4.24.18, 3.4.24.20, 3.4.24.21, 3.4.24.22, 3.4.24.23, 3.4.24.24, 3.4.24.25, 3.4.24.26, 3.4.24.27, 3.4.24.28, 3.4.24.29, 3.4.24.30, 3.4.24.31, 3.4.24.33, 3.4.24.34, 3.4.24.35, 3.4.24.36, 3.4.24.37, 3.4.24.38, 3.4.24.39, 3.4.24.40, 3.4.24.41, 3.4.24.42, 3.4.24.43, 3.4.24.44, 3.4.24.45, 3.4.24.46, 3.4.24.47, 3.4.24.48, 3.4.24.49, 3.4.24.50, 3.4.24.51, 3.4.24.52, 3.4.24.53, 3.4.24.54, 3.4.24.6, 3.4.24.60, 3.4.24.61, 3.4.24.62, 3.4.24.63, 3.4.24.65, 3.4.24.66, 3.4.24.67, 3.4.24.69, 3.4.24.72, 3.4.24.73, 3.4.24.74, 3.4.24.78, 3.4.24.81, 3.4.24.83, 3.4.24.85, 3.4.25.1, 5.3.4.1
   protein polypeptide chain <=> a peptide  (intracellular)
   Genes: MetaCyc_GJC0_1587_MONOMER or MetaCyc_GJC0_1242_MONOMER or MetaCyc_GJC0_190_MONOMER or MetaCyc_GJC0_1390_MONOMER or MetaCyc_GJC0_633_MONOMER

277. MNXR61806_i, EC 3.4.24.32, 3.5.1.28
   H2O + peptidoglycan <=> N-acetylmuramate + a peptide  (intracellular)
   Genes: MetaCyc_GJC0_1432_MONOMER

278. MNXR61739_i, EC 3.4.11.1, 3.4.11.14, 3.4.11.16, 3.4.11.9, 3.4.16.5, 3.4.17.1, 3.4.17.18, 3.4.17.19
   H2O + a peptide <=> an L-amino acid + a peptide  (intracellular)
   Genes: MetaCyc_GJC0_1027_MONOMER

279. MNXR61786_i, EC 3.4.21.89
   H2O + a peptide with a leader sequence <=> a leader sequence + a peptide  (intracellular)
   Genes: MetaCyc_GJC0_1468_MONOMER or MetaCyc_GJC0_963_MONOMER

280. 2'-Deoxyribonucleoside diphosphate:oxidized-thioredoxin 2'-oxidoreductase (MNXR7457_i), EC 1.17.4.1
   thioredoxin + ribonucleoside diphosphate <=> thioredoxin disulfide + H2O + 2'-deoxyribonucleoside diphosphate  (intracellular)
   Genes: MetaCyc_GJC0_23_MONOMER or MetaCyc_GJC0_287_MONOMER
   KEGG R04294

281. MNXR64198_i
   thioredoxin <=> thioredoxin disulfide + 2 e(-)  (intracellular)

282. MNXR63926_i, EC 1.11.1.15
   thioredoxin + alkyl hydroperoxide <=> thioredoxin disulfide + H2O + a primary alcohol  (intracellular)
   Genes: MetaCyc_GJC0_890_MONOMER

283. phosphate-monoester phosphohydrolase (MNXR56440_i), EC 3.1.3.1, 3.1.3.2
   a primary alcohol + phosphate <=> phosphate monoester (0) + H2O  (intracellular)
   Genes: MetaCyc_GJC0_344_MONOMER
   KEGG R00626

284. MNXR22505_i, EC 4.3.2.1
   L-canavanine + fumarate(2-) <=> canavaninosuccinate  (intracellular)
   Genes: MetaCyc_GJC0_1029_MONOMER

285. MNXR20784_i, EC 6.3.4.5
   H(+) + canavaninosuccinate + diphosphate(3-) + AMP <=> O-ureidohomoserine + ATP + L-aspartate(1-)  (intracellular)
   Genes: MetaCyc_GJC0_783_MONOMER